Cardiolipin Biosynthesis CL(i-13:0/i-14:0/a-15:0/i-21:0)[rac] (SMP0392203)

Organism: Homo sapiens
Category: Metabolite Pathway / Metabolic

Summary
Cardiolipin (CL) is an important component of the inner mitochondrial membrane where it constitutes about 20% of the total lipid composition. It is essential for the optimal function of numerous enzymes that are involved in mitochondrial energy metabolism (Wikipedia). Cardiolipin biosynthesis occurs mainly in the mitochondria, but there also exists an alternative synthesis route for CDP-diacylglycerol that takes place in the endoplasmic reticulum. This second route may supplement this pathway. All membrane-localized enzymes are coloured dark green in the image. First, dihydroxyacetone phosphate (or glycerone phosphate) from glycolysis is used by the cytosolic enzyme glycerol-3-phosphate dehydrogenase [NAD(+)] to synthesize sn-glycerol 3-phosphate. Second, the mitochondrial outer membrane enzyme glycerol-3-phosphate acyltransferase esterifies an acyl-group to the sn-1 position of sn-glycerol 3-phosphate to form 1-acyl-sn-glycerol 3-phosphate (lysophosphatidic acid or LPA). Third, the enzyme 1-acyl-sn-glycerol-3-phosphate acyltransferase converts LPA into phosphatidic acid (PA or 1,2-diacyl-sn-glycerol 3-phosphate) by esterifying an acyl-group to the sn-2 position of the glycerol backbone. PA is then transferred to the inner mitochondrial membrane to continue cardiolipin synthesis. Fourth, magnesium-dependent phosphatidate cytidylyltransferase catalyzes the conversion of PA into CDP-diacylglycerol. Fifth, CDP-diacylglycerol--glycerol-3-phosphate 3-phosphatidyltransferase synthesizes phosphatidylglycerophosphate (PGP). Sixth, phosphatidylglycerophosphatase and protein-tyrosine phosphatase dephosphorylates PGP to form phosphatidylglycerol (PG). Last, cardiolipin synthase catalyzes the synthesis of cardiolipin by transferring a phosphatidyl group from a second CDP-diacylglycerol to PG. It requires a divalent metal cation cofactor.

Reactions among these elements
1. Dihydroxyacetone phosphate + NADH => Glycerol 3-phosphate + NAD; catalysed by Glycerol-3-phosphate dehydrogenase [NAD(+)], cytoplasmic (GPD1)
2. Isotridecanoyl-CoA + Glycerol 3-phosphate => Coenzyme A + LysoPA(i-13:0/0:0); catalysed by Glycerol-3-phosphate acyltransferase (GPAM)
3. LysoPA(i-13:0/0:0) + Isotetradecanoyl-CoA => PA(i-13:0/i-14:0) + Coenzyme A; catalysed by 1-Acyl-sn-glycerol-3-phosphate acyltransferase epsilon (AGPAT5)
4. Cytidine triphosphate + PA(i-13:0/i-14:0) => Pyrophosphate + CDP-DG(i-13:0/i-14:0); catalysed by Phosphatidate cytidylyltransferase 2 (CDS2)
5. CDP-DG(i-13:0/i-14:0) + Glycerol 3-phosphate => PGP(i-13:0/i-14:0) + Cytidine monophosphate; catalysed by CDP-diacylglycerol--glycerol-3-phosphate 3-phosphatidyltransferase, mitochondrial (PGS1)

Proteins
Glycerol-3-phosphate dehydrogenase [NAD(+)], cytoplasmic (GPD1, P21695); 1-Acyl-sn-glycerol-3-phosphate acyltransferase epsilon (AGPAT5, Q9NUQ2); Phosphatidate cytidylyltransferase 2 (CDS2, O95674); CDP-diacylglycerol--glycerol-3-phosphate 3-phosphatidyltransferase, mitochondrial (PGS1, Q32NB8); Phosphatidylglycerophosphatase and protein-tyrosine phosphatase 1 (PTPMT1, Q8WUK0); Cardiolipin synthase (CRLS1, Q9UJA2); Glycerol-3-phosphate acyltransferase

Genes in the diagram
GPAM

Metabolites
CDP-DG(a-15:0/i-21:0); CDP-DG(i-13:0/i-14:0); Coenzyme A; Cytidine monophosphate; Cytidine triphosphate; Dihydroxyacetone phosphate; Glycerol 3-phosphate; Hydrogen Ion; Isotetradecanoyl-CoA; Isotridecanoyl-CoA; LysoPA(i-13:0/0:0); NAD; NADH; PA(i-13:0/i-14:0); PG(16:0/16:0); PGP(i-13:0/i-14:0); Phosphate; Pyrophosphate; Water

References
PMID 16678169, PMID 21173190, PMID 22409430, PMID 16460752, PMID 24549054, PMID 7772607, PMID 14702039, PMID 17974005